Membrane Lipid Metabolism in Helicobacter pylori 26695
Subsystem of iIT341_20260219_9430 (ranaabarghout/kinGEMs), a genome-scale metabolic model of Helicobacter pylori 26695. It holds 9 reactions and 11 genes.
The model file names no subsystems; reactions are grouped by the subsystem or pathway that their identifiers have in BiGG, VMH, KEGG or MetaCyc, so a group may be only a fragment of its pathway.

reaction | equation | compartment | EC | gene rule | PMID
ACACT1r: Acetyl-CoA C-acetyltransferase | 2 Acetyl-CoA → Acetoacetyl-CoA + CoA | cytosol | 2.3.1.9 | HP0690 | -
ACCOAC: Acetyl-CoA carboxylase | Acetyl-CoA + ATP + Bicarbonate → ADP + H+ + Malonyl CoA + Phosphate | cytosol | 6.4.1.2 | HP0370 and HP0371 and HP0950 and HP0557 | -
MCOATA: Malonyl-CoA-ACP transacylase | Acyl carrier protein + Malonyl CoA → CoA + Malonyl-[acyl-carrier protein] | cytosol | 2.3.1.85, 2.3.1.86, 2.3.1.0, 2.3.1.39, 2.3.1.- | HP0090 | -
C140SN: Fatty acid biosynthesis (n-C14:0) | Acetoacetyl-ACP + 17 H+ + 5 Malonyl-[acyl-carrier protein] + 12 NADPH → 5 Acyl carrier protein + 5 CO2 + 6 H2O + Myristoyl-ACP (n-C14:0ACP) + 12 NADP+ | cytosol | - | fabZ and fabG and HP0558 and HP0195 | -
ACOATA: Acetyl-CoA ACP transacylase | Acyl carrier protein + Acetyl-CoA → Acetyl-ACP + CoA | cytosol | 2.3.1.180, 2.3.1.85, 2.3.1.86, 2.3.1.179, 2.3.1.-, 2.3.1.38, 2.3.1.41 | HP0202 | -
KAS14: Beta-ketoacyl-ACP synthase | Acetyl-ACP + H+ + Malonyl-[acyl-carrier protein] → Acyl carrier protein + Acetoacetyl-ACP + CO2 | cytosol | 2.3.1.180, 2.3.1.85, 2.3.1.86, 2.3.1.179, 2.3.1.-, 2.3.1.41 | HP0558 | -
C160SN: Fatty acid biosynthesis (n-C16:0) | Acetoacetyl-ACP + 20 H+ + 6 Malonyl-[acyl-carrier protein] + 14 NADPH → 6 Acyl carrier protein + 6 CO2 + 7 H2O + 14 NADP+ + Palmitoyl-ACP (n-C16:0ACP) | cytosol | - | fabG and fabZ and HP0558 and HP0195 | -
C181SN: Fatty acid biosynthesis (n-C18:1) | Acetoacetyl-ACP + 22 H+ + 7 Malonyl-[acyl-carrier protein] + 15 NADPH → 7 Acyl carrier protein + 7 CO2 + 8 H2O + 15 NADP+ + Cis-octadec-11-enoyl-[acyl-carrier protein] (n-C18:1) | cytosol | - | fabZ and fabG and HP0558 and HP0195 | -
KAS15: Beta-ketoacyl-ACP synthase (2) | Acetyl-CoA + H+ + Malonyl-[acyl-carrier protein] → Acetoacetyl-ACP + CO2 + CoA | cytosol | 2.3.1.180 | HP0202 | -

Genes: HP0690, HP0370, HP0371, HP0950, HP0557, HP0202, fabZ, fabG, HP0558, HP0195, HP0090